Non-homologous end-joining - Archaeoglobus fulgidus DSM 4304
KEGG pathway afu03450
Organism: Archaeoglobus fulgidus DSM 4304 (Prokaryotes > Archaea > Methanobacteriota > Archaeoglobus)
Genes are placed on KEGG's reference pathway by orthology. The organism may not use every step.
Class: Genetic Information Processing > Replication and repair

[Genes]
  AF_1726: conserved hypothetical protein [K10979]
  AF_1725: DNA ligase, putative [K01971; EC 6.5.1.1]
  AF_0264: DNA repair protein RAD2 (rad2) [K04799; EC 3.1.-.-]
